One subsystem of P1_A1 (Mvgnu/glyclact), a genome-scale metabolic model of an organism or community that the file does not name: 7 reactions and 4 genes.
The model file names no subsystems; reactions are grouped by the subsystem or pathway that their identifiers have in BiGG, VMH, KEGG or MetaCyc, so a group may be only a fragment of its pathway.

reaction | equation | compartment | EC | gene rule | PMID
Glycerophosphodiester phosphodiesterase (Glycerophosphocholine) | Sn-Glycero-3-phosphocholine + H2O -> Choline + Glycerol 3-phosphate + H+ | extracellular space | - | MBNKMGEK_02369 or MBNKMGEK_03121 | -
Glycerophosphodiester phosphodiesterase (Glycerophosphoethanolamine) | Glycerophosphoglycerol + H2O -> Glycerol 3-phosphate + Glycerol + H+ | extracellular space | - | MBNKMGEK_02369 or MBNKMGEK_03121 | -
Glycerophosphodiester phosphodiesterase (Glycerophosphoserine) | Glycerophosphoserine + H2O -> Glycerol 3-phosphate + H+ + L-Serine | extracellular space | - | MBNKMGEK_02369 or MBNKMGEK_03121 | -
Glycerophosphodiester phosphodiesterase (Glycerophosphoglycerol) | Glycerophosphoglycerol [extracellular space] + H2O [cytosol] -> Glycerol 3-phosphate [cytosol] + Glycerol [cytosol] + H+ [cytosol] | several | - | MBNKMGEK_02369 or MBNKMGEK_03121 | -
Glycerol kinase (reversible) | ATP + Glycerol -> ADP + Glycerol 3-phosphate + H+ | cytosol | - | MBNKMGEK_02933 | -
NAD diphosphatase, peroxisomal | H2O + Nicotinamide adenine dinucleotide <-> AMP + NMN + 2 H+ | cytosol | - | MBNKMGEK_03250 | -
Boundary reactions, extracellular space, both ways: D-Glucarate.

Genes: MBNKMGEK_02933, MBNKMGEK_02369, MBNKMGEK_03121, MBNKMGEK_03250

Subsystem: Lipid Metabolism